Path2Models BMID000000142726: genome-scale metabolic model of Streptococcus pyogenes M1 476
Generated automatically from KEGG and MetaCyc with the SuBliMinaL Toolbox for the Path2Models project (PMID 24180668). The file also holds 636 placeholder transport steps without genes, one for each metabolite, which are not listed.

The model has 600 reactions, 1215 metabolites and 363 genes. Metabolites by compartment: intracellular 592, extracellular 590, biomass 33.
The model assigns no subsystems; reactions are grouped by the KEGG pathway of their KEGG reaction, so a group may be only a fragment of its pathway. Arrows are two-way because the pipeline did not curate directions.

Subsystems (reactions, genes):
- Purine metabolism: 77, 64
- Pyrimidine metabolism: 65, 47
- Fatty acid biosynthesis: 43, 12
- Glycolysis / Gluconeogenesis: 40, 28
- Pyruvate metabolism: 29, 29
- Amino sugar and nucleotide sugar metabolism: 24, 28
- Aminoacyl-tRNA biosynthesis: 24, 26
- One carbon pool by folate: 21, 11
- Alanine, aspartate and glutamate metabolism: 19, 14
- Folate biosynthesis: 19, 8
- Carbon fixation in photosynthetic organisms: 17, 12
- Pentose phosphate pathway: 17, 15
- Galactose metabolism: 17, 24
- Arginine and proline metabolism: 17, 12
- Peptidoglycan biosynthesis: 17, 16
- Starch and sucrose metabolism: 16, 16
- Citrate cycle (TCA cycle): 15, 13
- Methane metabolism: 14, 18
- Carbon fixation pathways in prokaryotes: 14, 29
- Fructose and mannose metabolism: 13, 14
- Terpenoid backbone biosynthesis: 13, 12
- Glycerophospholipid metabolism: 13, 9
- Valine, leucine and isoleucine degradation: 12, 10
- Butanoate metabolism: 12, 17
- Cysteine and methionine metabolism: 12, 11
- Pantothenate and CoA biosynthesis: 12, 9
- Phenylalanine, tyrosine and tryptophan biosynthesis: 12, 10
- Nicotinate and nicotinamide metabolism: 12, 8
- Glycerolipid metabolism: 11, 9
- Reactions with no subsystem: 9, 15
- Biotin metabolism: 8, 5
- Glycine, serine and threonine metabolism: 7, 8
- Glyoxylate and dicarboxylate metabolism: 7, 10
- Propanoate metabolism: 7, 14
- Valine, leucine and isoleucine biosynthesis: 7, 2
- Streptomycin biosynthesis: 7, 7
- Pentose and glucuronate interconversions: 6, 9
- Ascorbate and aldarate metabolism: 6, 13
- Biosynthesis of unsaturated fatty acids: 6, 6
- Selenocompound metabolism: 6, 5
- Vitamin B6 metabolism: 6, 2
- Histidine metabolism: 5, 5
- Glutathione metabolism: 5, 4
- Thiamine metabolism: 5, 5
- Inositol phosphate metabolism: 4, 2
- Fatty acid degradation: 4, 6
- Nitrogen metabolism: 4, 3
- D-Glutamine and D-glutamate metabolism: 4, 4
- Polyketide sugar unit biosynthesis: 4, 4
- Aminobenzoate degradation: 4, 5
- Riboflavin metabolism: 4, 2
- Synthesis and degradation of ketone bodies: 3, 5
- Benzoate degradation: 3, 5
- Cyanoamino acid metabolism: 3, 3
- Tyrosine metabolism: 3, 3
- Glucosinolate biosynthesis: 3, 2
- Taurine and hypotaurine metabolism: 3, 3
- D-Alanine metabolism: 3, 4
- Porphyrin and chlorophyll metabolism: 3, 2
- Fatty acid elongation: 2, 4
- Tryptophan metabolism: 2, 4
- Sulfur metabolism: 2, 2
- Lysine biosynthesis: 2, 2
- Dioxin degradation: 2, 2
- Phenylalanine metabolism: 2, 2
- Xylene degradation: 2, 2
- Arachidonic acid metabolism: 2, 1
- Chloroalkane and chloroalkene degradation: 2, 2
- Naphthalene degradation: 2, 2
- Styrene degradation: 2, 1
- Lipoic acid metabolism: 2, 2
- Retinol metabolism: 2, 1
- Glycosaminoglycan degradation: 2, 2
- Lysine degradation: 1, 3
- Butirosin and neomycin biosynthesis: 1, 1
- Biosynthesis of vancomycin group antibiotics: 1, 1
- Tetracycline biosynthesis: 1, 4
- Aflatoxin biosynthesis: 1, 4
- Zeatin biosynthesis: 1, 1
- Biosynthesis of ansamycins: 1, 1
- Phosphonate and phosphinate metabolism: 1, 1

Biomass reaction BIOMASS_REACTION: glycine + L-tyrosine zwitterion + L-aspartate(1-) + L-lysinium(1+) + L-threonine zwitterion + L-isoleucine zwitterion + L-leucine zwitterion + L-valine zwitterion + L-argininium(1+) + L-asparagine zwitterion + glutamate(1-) + L-glutamine zwitterion + L-proline + L-histidine zwitterion + L-alanine zwitterion + L-serine + L-cysteine zwitterion + L-methionine zwitterion + L-phenylalanine + L-tryptophan zwitterion + AMP + GMP(3-) + CMP + UMP(2-) + dAMP + dGMP(2-) + dCMP(2-) + dTMP + glycogen + ATP => ADP + phosphate + biomass